1261068.4 (emmamglass/bacterialvaginosis_interactions): Phenylalanine, tyrosine and tryptophan biosynthesis
Organism: Gardnerella vaginalis JCP8151B
14 reactions and 13 genes.
The model file names no subsystems; reactions are grouped by the subsystem or pathway that their identifiers have in BiGG, VMH, KEGG or MetaCyc, so a group may be only a fragment of its pathway.
Gene identifiers with a prefix, such as exm:U719_06275, appear to be sequence matches in KEGG and can belong to other species.

reaction | equation | compartment | EC | gene rule | PMID
rxn19253_c: L-Arogenate hydro-lyase (decarboxylating) | Pretyrosine + H+ → L-Phenylalanine + H2O + CO2 | cytosol | 4.2.1.51, 4.2.1.91 | exm:U719_06275 or bbay:A4V04_08065 or vbr:A6E01_16510 or gvh:HMPREF9231_0415 | -
rxn27110_c: Shikimate 5-Dehydrogenase | Shikimate + NADP ⇌ 3-Dehydroshikimate + NADPH + H+ | cytosol | 1.1.1.25, 1.1.1.282 | gvh:HMPREF9231_0799 | -
rxn30580_c: 3-DEHYDROQUINATE-DEHYDRATASE-RXN | 5-Dehydroquinate ⇌ H2O + 3-Dehydroshikimate | cytosol | 4.2.1.10 | gvh:HMPREF9231_0451 | -
rxn38710_c: ATP:shikimate 3-phosphotransferase | ATP + Shikimate ⇌ ADP + H+ + 3-phosphoshikimate | cytosol | 2.7.1.71 | gvg:HMPREF0421_21086 | -
rxn33166_c: 3-Phosphoshikimate 1-Carboxyvinyltransferase | 3-phosphoshikimate + Phosphoenolpyruvate → 5-O--1-Carboxyvinyl-3-phosphoshikimate + Phosphate | cytosol | 2.5.1.19 | gvg:HMPREF0421_20573 | -
rxn32460_c: Chorismate Synthase | 5-O--1-Carboxyvinyl-3-phosphoshikimate → Phosphate + Chorismate | cytosol | 4.2.3.5 | gvh:HMPREF9231_0449 | -
rxn33299_c: Chorismate Mutase | Chorismate → Prephenate | cytosol | 5.4.99.5 | gvh:HMPREF9231_0415 or gvh:HMPREF9231_1339 | -
rxn33346_c: Prephenate Dehydratase | Prephenate + H+ → Phenylpyruvate + H2O + CO2 | cytosol | 4.2.1.51, 4.2.1.91 | exm:U719_06275 or bbay:A4V04_08065 or vbr:A6E01_16510 or gvh:HMPREF9231_0415 | -
rxn01269_c: Prephenate:NADP+ oxidoreductase(decarboxylating) | NADP + Prephenate → NADPH + CO2 + p-hydroxyphenylpyruvate | cytosol | 1.3.1.13 | - | -
rxn38069_c: Dahpsyn-Rxn.N | H2O + Phosphoenolpyruvate + D-Erythrose4-phosphate → Phosphate + DAHP | cytosol | 2.5.1.54, 4.1.2.15 | gvg:HMPREF0421_20347 | -
rxn32559_c: 3-Dehydroquinate-Synthase-Rxn.D | DAHP → 5-Dehydroquinate + Phosphate | cytosol | 4.2.3.4 | gvg:HMPREF0421_21086 | -
rxn38274_c: ANPRT | Anthranilate + PRPP → PPi + H+ + N-5-phosphoribosyl-anthranilate | cytosol | 2.4.2.18 | daa:AKL17_1428 | -
rxn28082_c: Pra Isomerase | N-5-phosphoribosyl-anthranilate ⇌ 1-(2-carboxyphenylamino)-1-deoxyribulose 5-phosphate | cytosol | 5.3.1.24 | arf:AR1Y2_1678 | -
rxn02507_c: 1-(2-Carboxyphenylamino)-1-Deoxy-D-Ribulose-5-Phosphate Carboxy-Lyase(Cyclizing) | 1-(2-carboxyphenylamino)-1-deoxyribulose 5-phosphate + H+ → H2O + CO2 + Indoleglycerol phosphate | cytosol | 4.1.1.48 | - | -